One subsystem of Model Exported from COBRA Toolbox (emilpaulitz/PCM), a genome-scale metabolic model of an organism or community that the file does not name: 6 reactions and 1 gene.

- H2O, water + L-Arginine + 0.00931979 prot_Q9ZPF5 → L-Ornithine + Urea in the chloroplast. L-arginine amidinohydrolase (EC 3.5.3.1), encoded by At4g08870. Imported from aragem model, gpr from Uniprot
- L-Ornithine + Urea + 0.00931979 prot_Q9ZPF5 → H2O, water + L-Arginine in the chloroplast. L-arginine amidinohydrolase (reversible) (EC 3.5.3.1), encoded by At4g08870. Imported from aragem model, gpr from Uniprot
- H2O, water + H+, proton + (S)-1-pyrroline-5-carboxylate → L-glutamic in the chloroplast. (spontaneous) (reversible), no gene assigned.
- Glutamate + L-glutamic + 0.447505 prot_standard → alpha-Ketoglutarate, 2-Oxoglutarate + L-Ornithine + H+, proton in the chloroplast. L-ornithine:2-oxo-acid aminotransferase (reversible) (EC 2.6.1.13), no gene assigned. Evidence and GPR from Uniprot or BRENDA
- alpha-Ketoglutarate, 2-Oxoglutarate + L-Ornithine + H+, proton + 0.447505 prot_standard → Glutamate + L-glutamic in the chloroplast. L-ornithine:2-oxo-acid aminotransferase (EC 2.6.1.13), no gene assigned. Evidence and GPR from Uniprot or BRENDA
- L-glutamic → H2O, water + H+, proton + (S)-1-pyrroline-5-carboxylate in the chloroplast. (spontaneous), no gene assigned.

Subsystem: MetaCyc:L-arginine degradation VI (arginase 2 pathway)